One subsystem of Lactobacillus crustorum JCM 15951 (Tjmoutinho/Lactobacillus), a genome-scale metabolic model of Companilactobacillus crustorum: 9 reactions and 10 genes.
The model file names no subsystems; reactions are grouped by the subsystem or pathway that their identifiers have in BiGG, VMH, KEGG or MetaCyc, so a group may be only a fragment of its pathway.

1. alpha,alpha-Trehalose:orthophosphate beta-D-glucosyltransferase, EC 2.4.1.64
   Phosphate + TRHL <-> D-Glucose + beta-D-Glucose 1-phosphate  (cytosol)
   Genes: (1423737_._3_._peg_._124 or 1423737_._3_._peg_._126) and (1423737_._3_._peg_._124 or 1423737_._3_._peg_._126 or 1423737_._3_._peg_._1511)

2. Maltose:phosphate 1-beta-D-glucosyltransferase, EC 2.4.1.8
   Phosphate + Maltose <-> D-Glucose + beta-D-Glucose 1-phosphate  (cytosol)
   Genes: (1423737_._3_._peg_._124 or 1423737_._3_._peg_._126) and (1423737_._3_._peg_._124 or 1423737_._3_._peg_._126 or 1423737_._3_._peg_._1511)

3. alpha,alpha-Trehalose-6-phosphate phosphoglucohydrolase, EC 3.2.1.122, 3.2.1.93
   H2O + Trehalose 6-phosphate <-> D-Glucose + D-glucose-6-phosphate  (cytosol)
   Genes: 1423737_._3_._peg_._791

4. Maltodextrin glucosidase (maltotriose), EC 2.4.1.8, 3.2.1.20
   H2O + Amylotriose <-> D-Glucose + Maltose  (cytosol)
   Genes: 1423737_._3_._peg_._1504 or 1423737_._3_._peg_._344

5. maltose glucohydrolase, EC 3.2.1.20
   H2O + Maltose -> 2 D-Glucose  (cytosol)
   Genes: 1423737_._3_._peg_._1504 or 1423737_._3_._peg_._344

6. beta-D-Glucose 1-phosphate 1,6-phosphomutase, EC 5.4.2.6
   beta-D-Glucose 1-phosphate <-> beta-D-Glucose 6-phosphate  (cytosol)
   Genes: (1423737_._3_._peg_._1512 or 1423737_._3_._peg_._1933) or (1423737_._3_._peg_._1512 or 1423737_._3_._peg_._1933)

7. cellobiose glucohydrolase, EC 3.2.1.21
   H2O + CELB -> 2 beta-D-Glucose  (cytosol)
   Genes: 1423737_._3_._peg_._667

8. 3-phospho-D-glyceroyl-phosphate:alpha-D-glucose-1-phosphate 6-phosphotransferase, EC 2.7.1.106
   H+ + Glucose-1-phosphate + 1,3-Bisphospho-D-glycerate <-> 3-Phosphoglycerate + alpha-D-glucose-1,6-biphosphate  (cytosol)
   Genes: 1423737_._3_._peg_._1535

9. cellobiose glucohydrolase, EC 3.2.1.21, 3.2.1.74
   H2O + CELB -> 2 D-Glucose  (cytosol)
   Genes: 1423737_._3_._peg_._667

Subsystem: Starch and sucrose metabolism